# Exopolysaccharide biosynthesis - Burkholderia humptydooensis 2002721687
KEGG pathway bul00543
Organism: Burkholderia humptydooensis 2002721687 (Prokaryotes > Bacteria > Betaproteobacteria > Burkholderia)
Projected from a reference pathway through KEGG orthologs, so not all of it need apply to this organism.
Class: Metabolism > Glycan biosynthesis and metabolism

Genes
  BW21_2002: glycosyl transferases group 1 family protein [K03208]
  BW21_924: hexapeptide repeat of succinyl-transferase family protein [K03819; EC 2.3.1.-]
  cysE (BW21_1535): serine O-acetyltransferase [K00640; EC 2.3.1.30]
  BW21_4243: hypothetical protein [K00640; EC 2.3.1.30]
  BW21_5843: bacterial transferase hexapeptide family protein [K00640; EC 2.3.1.30]
